888828.3 (emmamglass/ProbioticsAndWomensHealth): Glycerophospholipid metabolism
Organism: Haemophilus parainfluenzae ATCC 33392
12 reactions and 16 genes.
The model file names no subsystems; reactions are grouped by the subsystem or pathway that their identifiers have in BiGG, VMH, KEGG or MetaCyc, so a group may be only a fragment of its pathway.
The model names genes by KEGG entries, such as hpr:PARA_07600. These are probably homologs, not this organism's own genes.

reaction | equation | compartment | EC | gene rule | PMID
Glycerophosphodiester phosphodiesterase (Glycerophosphoethanolamine) | Glycerophosphoethanolamine + H2O -> Aminoethanol + H+ + Glycerol-3-phosphate | cytosol | 3.1.4.2, 3.1.4.46 | hpr:PARA_07600 | -
RXN-6841 | FAD + Glycerol-3-phosphate <-> FADH2 + Glycerone-phosphate | cytosol | 1.1.5.3, 1.1.99.5 | hpr:PARA_07650 or hpr:PARA_07640 or hpr:PARA_07630 | -
1.1.1.8-RXN | NAD + Glycerol-3-phosphate <-> NADH + H+ + Glycerone-phosphate | cytosol | 1.1.1.8, 1.1.1.94 | hpr:PARA_06240 | -
Glycerol-3-Phosphate Dehydrogenase (Nad(P)+)-(Nadp) | NADP + Glycerol-3-phosphate <-> NADPH + H+ + Glycerone-phosphate | cytosol | 1.1.1.94 | hpr:PARA_06240 | -
CDPdiacylglycerol:sn-glycerol-3-phosphate 3-phosphatidyltransferase | Glycerol-3-phosphate + CDP-diacylglycerol <-> CMP + H+ + Phosphatidylglycerophosphate | cytosol | 2.7.8.5 | hpr:PARA_00950 or hpr:PARA_13220 | -
Phosphatidylglycerophosphate phosphohydrolase | Phosphatidylglycerophosphate + H2O <-> Phosphate + Phosphatidylglycerol | cytosol | 3.1.3.27 | hpr:PARA_18440 or hpr:PARA_15600 | -
cardiolipin synthase | 2 Phosphatidylglycerol <-> Glycerol + Cardiolipin | cytosol | 2.7.8.- | xph:XppCFBP6546_13635 or hpr:PARA_17980 | -
CTP:sn-glycerol-3-phosphate cytidylyltransferase | CTP + Glycerol-3-phosphate <-> PPi + CDPglycerol | cytosol | 2.7.7.39 | - | -
Sn-Glycero-3-Phosphocholine Glycerophosphohydrolase | Glycerophosphocholine + H2O -> Choline + H+ + Glycerol-3-phosphate | cytosol | 3.1.4.2, 3.1.4.46 | hpr:PARA_07600 | -
Phsophatidyl-L-serine carboxy-lyase | ps_BS + H+ <-> Phosphatidylethanolamine + CO2 | cytosol | 4.1.1.65 | lst:LSS_02669 or hpr:PARA_09850 | -
CDPethanolamine:1,2-diacylglycerol ethanolaminephosphotransferase | CDPethanolamine + 1,2-Diacyl-sn-glycerol <-> CMP + H+ + Phosphatidylethanolamine | cytosol | 2.7.8.1 | - | -
CTP:phosphatidate cytidyltransferase | 1,2-diacyl-sn-glycerol 3-phosphate + CTP <-> CDP-diacylglycerol + PPi | cytosol | 2.7.7.41 | hpr:PARA_10140 or ppud:DW66_4891 or hpr:PARA_00930 | -